Lysine biosynthesis in Pseudolactococcus piscium MKFS47
Subsystem of KBase model GCF_000981525.1, a genome-scale metabolic model of Pseudolactococcus piscium MKFS47. It holds 9 reactions and 4 genes.
The model file names no subsystems; reactions are grouped by the subsystem or pathway that their identifiers have in BiGG, VMH, KEGG or MetaCyc, so a group may be only a fragment of its pathway.

1. Acetyl-L,L-diaminopimelate aminotransferase, EC 2.6.1.-
   2-Oxoglutarate + N-acetyl-LL-2,6-diaminopimelate <-> L-Glutamate + L-2-Acetamido-6-oxopimelate  (cytosol)
   Genes: LACPI_RS00370

2. Acetyl-CoA:L-2,3,4,5-tetrahydrodipicolinate N2-acetyltransferase, EC 2.3.1.89
   H2O + Acetyl-CoA + tetrahydrodipicolinate <-> CoA + L-2-Acetamido-6-oxopimelate  (cytosol)
   Genes: LACPI_RS00965

3. N6-Acetyl-LL-2,6-diaminoheptanedioate amidohydrolase, EC 3.5.1.47
   H2O + N-acetyl-LL-2,6-diaminopimelate <-> Acetate + LL-2,6-Diaminopimelate  (cytosol)
   Genes: LACPI_RS00970

4. LL-2,6-Diaminoheptanedioate 2-epimerase, EC 5.1.1.7
   LL-2,6-Diaminopimelate -> meso-2,6-Diaminopimelate  (cytosol)

5. meso-2,6-diaminoheptanedioate carboxy-lyase (L-lysine-forming), EC 4.1.1.20
   H+ + meso-2,6-Diaminopimelate -> CO2 + L-Lysine  (cytosol)
   Genes: LACPI_RS06005

6. UDP-N-acetylmuramoyl-L-alanyl-D-glutamate:(L)-meso-2,6-diaminoheptanedioate gamma-ligase (ADP-forming), EC 6.3.2.13
   ATP + meso-2,6-Diaminopimelate + UDP-N-acetylmuramoyl-L-alanyl-D-glutamate -> ADP + Phosphate + H+ + UDP-N-acetylmuramoyl-L-alanyl-D-gamma-glutamyl-meso-2-6-diaminopimelate  (cytosol)

7. UDP-N-acetylmuramoyl-L-alanyl-D-glutamyl-meso-2,6-diaminoheptanedioate:D-alanyl-D-alanine ligase(ADP-forming), EC 6.3.2.10, 6.3.2.15
   ATP + Ala-Ala + UDP-N-acetylmuramoyl-L-alanyl-D-gamma-glutamyl-meso-2-6-diaminopimelate -> ADP + Phosphate + H+ + UDP-N-acetylmuramoyl-L-alanyl-D-glutamyl-6-carboxy-L-lysyl-D-alanyl- D-alanine  (cytosol)

8. rxn03012, EC 3.5.99.-
   L-2-Amino-6-oxopimelate -> H2O + H+ + tetrahydrodipicolinate  (cytosol)

9. 2,3,4,5-Tetrahydrodipicolinate:NADP+ oxidoreductase, EC 1.3.1.26
   NADPH + H+ + Dihydrodipicolinate -> NADP + tetrahydrodipicolinate  (cytosol)